One subsystem of AAA027M14_SEED_model (joshamilton/Hamilton_acI_2017), a genome-scale metabolic model of an organism or community that the file does not name: 5 reactions and 3 genes.
The model file names no subsystems; reactions are grouped by the subsystem or pathway that their identifiers have in BiGG, VMH, KEGG or MetaCyc, so a group may be only a fragment of its pathway.

1. (S)-3-Hydroxyisobutyryl-CoA hydro-lyase, EC 4.2.1.17
   Methacrylyl-CoA + H2O <=> (S)-3-Hydroxyisobutyryl-CoA  (cytosol_0)
   Genes: AAA027M14_CDS_988 or AAA027M14_CDS_1563

2. L-Leucine:2-oxoglutarate aminotransferase, EC 2.6.1.6
   2-Oxoglutarate + L-Leucine <=> 4MOP + L-Glutamate  (cytosol_0)
   Genes: AAA027M14_CDS_1488

3. L-Isoleucine:2-oxoglutarate aminotransferase, EC 2.6.1.42
   2-Oxoglutarate + L-Isoleucine <=> 3MOP + L-Glutamate  (cytosol_0)
   Genes: AAA027M14_CDS_1488

4. L-Valine:2-oxoglutarate aminotransferase, EC 2.6.1.6
   2-Oxoglutarate + L-Valine <=> 3-Methyl-2-oxobutanoate + L-Glutamate  (cytosol_0)
   Genes: AAA027M14_CDS_1488

5. (2S,3S)-3-Hydroxy-2-methylbutanoyl-CoA hydro-liase, EC 4.2.1.17
   2-methyl-3-hydroxy-butyryl-CoA <=> H2O + Tiglyl-CoA  (cytosol_0)
   Genes: AAA027M14_CDS_988 or AAA027M14_CDS_1563

Genes: AAA027M14_CDS_988, AAA027M14_CDS_1563, AAA027M14_CDS_1488

Subsystem: Valine, leucine and isoleucine degradation